A KEGG organism pathway
Organism: Mycobacterium tuberculosis CAS/NITR204 (Prokaryotes > Bacteria > Actinomycetota > Mycobacterium)
Projected from a reference pathway through KEGG orthologs, so not all of it need apply to this organism.

Reaction sequence 1:
(1) D-Glucose 1-phosphate => dTDP-glucose. dTTP + D-Glucose 1-phosphate <=> Diphosphate + dTDP-glucose (R02328, EC 2.7.7.24). Catalysed by glucose-1-phosphate thymidylyltransferase: J113_02405.
(2) dTDP-glucose => dTDP-4-oxo-6-deoxy-D-glucose. dTDP-glucose <=> dTDP-4-oxo-6-deoxy-D-glucose + H2O (R06513, EC 4.2.1.46). Catalysed by dTDP-glucose 4,6-dehydratase: J113_24240, J113_26420.
(3) dTDP-4-oxo-6-deoxy-D-glucose <=> dTDP-4-dehydro-beta-L-rhamnose (R06514, EC 5.1.3.13). Catalysed by dTDP-4-dehydrorhamnose 3,5-epimerase: J113_24245.
(4) dTDP-4-dehydro-beta-L-rhamnose => dTDP-L-rhamnose. dTDP-L-rhamnose + NADP+ <=> dTDP-4-dehydro-beta-L-rhamnose + NADPH + H+ (R02777, EC 1.1.1.133). Catalysed by dTDP-4-dehydrorhamnose reductase: J113_22795.

Further reactions:
D-Glucose 6-phosphate <=> 1D-myo-Inositol 3-phosphate (R07324, EC 5.5.1.4). Catalysed by myo-inositol-1-phosphate synthase: J113_00305.
1D-myo-Inositol 3-phosphate => myo-Inositol. 1D-myo-Inositol 3-phosphate + H2O <=> myo-Inositol + Orthophosphate (R01187, EC 3.1.3.25). Catalysed by myo-inositol-1(or 4)-monophosphatase: J113_11145.
D-Glucose => D-Glucose 6-phosphate. ATP + D-Glucose <=> ADP + D-Glucose 6-phosphate (R00299, EC 2.7.1.2). Catalysed by glucokinase: J113_04645.

Name of this pathway: Streptomycin biosynthesis - Mycobacterium tuberculosis CAS/NITR204
KEGG pathway mtuc00521
Class: Metabolism > Biosynthesis of other secondary metabolites

Modules complete in this genome:
dTDP-L-Rha biosynthesis, Glc-1P => dTDP-L-Rha (M00793)
